E. coli iJR904 (bioasp/meneco-pp): Pyruvate metabolism
Organism: an organism or community that the file does not name
4 reactions.
The model file names no subsystems; reactions are grouped by the subsystem or pathway that their identifiers have in BiGG, VMH, KEGG or MetaCyc, so a group may be only a fragment of its pathway.

- Acetaldehyde + CoA + NAD+ => H+ + Acetyl-CoA + NADH in the cytosol. ACALDi, no gene assigned.
- Acetyl-CoA + Phosphate <=> Acetyl phosphate + CoA in the cytosol. Phosphotransacetylase (EC 2.3.1.8), no gene assigned.
- Acetate + ATP C10H12N5O13P3 <=> ADP C10H12N5O10P2 + Acetyl phosphate in the cytosol. Acetate kinase (EC 2.7.2.1, 2.7.2.15), no gene assigned.
- Formate + H+ => CO2 + Hydrogen in the cytosol. Formate-hydrogen lyase, no gene assigned.